Biosynthesis of unsaturated fatty acids in Saccharomyces cerevisiae S288C
Subsystem of Model Exported from COBRA Toolbox (hongzhonglu/yeast_GEM_multi_omics_analysis), a genome-scale metabolic model of Saccharomyces cerevisiae S288C. It holds 15 reactions and 5 genes.

reaction | equation | compartment | EC | gene rule | PMID
peroxisomal acyl-CoA thioesterase | H2O + stearoyl-CoA -> CoA + H+ + stearate | cytoplasm | - | TES1 | -
elongase II or III (3-oxoicosanoyl-CoA) | malonyl-CoA + H+ + stearoyl-CoA -> CO2 + CoA + 3-oxoicosanoyl-CoA | cytoplasm | - | ELO2 or ELO3 | -
B-ketoacyl-CoA reductase (3-hydroxyicosanoyl-CoA) | H+ + 3-oxoicosanoyl-CoA + NADPH -> NADP(+) + 3-hydroxyicosanoyl-CoA | cytoplasm | - | IFA38 | -
elongase II or III (3-oxodocosanoyl-CoA) | malonyl-CoA + H+ + icosanoyl-CoA -> CO2 + CoA + 3-oxodocosanoyl-CoA | cytoplasm | - | ELO2 or ELO3 | -
B-ketoacyl-CoA reductase (3-hydroxydocosanoyl-CoA) | H+ + 3-oxodocosanoyl-CoA + NADPH -> NADP(+) + 3-hydroxydocosanoyl-CoA | cytoplasm | - | IFA38 | -
elongase II or III (3-oxotetracosanoyl-CoA) | malonyl-CoA + H+ + docosanoyl-CoA -> CO2 + CoA + 3-oxotetracosanoyl-CoA | cytoplasm | - | ELO2 or ELO3 | -
B-ketoacyl-CoA reductase (3-hydroxytetracosanoyl-CoA) | H+ + 3-oxotetracosanoyl-CoA + NADPH -> NADP(+) + 3-hydroxytetracosanoyl-CoA | cytoplasm | - | IFA38 | -
elongase III (3-oxohexacosanoyl-CoA) | malonyl-CoA + H+ + tetracosanoyl-CoA -> CO2 + CoA + 3-oxohexacosanoyl-CoA | cytoplasm | - | ELO3 | -
B-ketoacyl-CoA reductase ((S)-3-hydroxyhexacosanoyl-CoA) | H+ + 3-oxohexacosanoyl-CoA + NADPH -> NADP(+) + (S)-3-hydroxyhexacosanoyl-CoA | cytoplasm | - | IFA38 | -
B-ketoacyl-CoA reductase ((S)-3-hydroxytetradecanoyl-CoA) | H+ + 3-oxotetradecanoyl-CoA + NADPH -> NADP(+) + (S)-3-hydroxytetradecanoyl-CoA | cytoplasm | - | IFA38 | -
B-ketoacyl-CoA reductase ((S)-3-hydroxypalmitoyl-CoA) | H+ + 3-oxopalmitoyl-CoA + NADPH -> NADP(+) + (S)-3-hydroxypalmitoyl-CoA | cytoplasm | - | IFA38 | -
B-ketoacyl-CoA reductase (3-hydroxyoctadecanoyl-CoA) | H+ + 3-oxooctadecanoyl-CoA + NADPH -> NADP(+) + 3-hydroxyoctadecanoyl-CoA | cytoplasm | - | IFA38 | -
palmitoyl-CoA desaturase (n-C16:0CoA -> n-C16:1CoA), ER membrane | H+ + palmitoyl-CoA + oxygen + NADH -> 2 H2O + palmitoleoyl-CoA(4-) + NAD | cytoplasm | - | OLE1 | -
stearoyl-CoA desaturase (n-C18:0CoA -> n-C18:1CoA), ER membrane | H+ + stearoyl-CoA + oxygen + NADH -> 2 H2O + NAD + oleoyl-CoA | cytoplasm | - | OLE1 | -
palmitoyl-CoA hydrolase | H2O + trans-2,cis-9-octadecadienoyl-CoA -> CoA + H+ + (9Z,12Z)-octadecadienoate | cytoplasm | - | - | -

Genes: TES1, ELO2, ELO3, IFA38, OLE1